Pathway: Microbial metabolism in diverse environments - Megalopta genalis
KEGG pathway mgen01120
Organism: Megalopta genalis (Eukaryotes > Animals > Insects > Hymenoptera)
The steps and any description are KEGG's general ones. This genome's genes are matched to them by orthology.
Class: Pathway map

[Pentose phosphate pathway, non-oxidative phase, fructose-6P => ribose-5P (module M00007, complete in this genome)]
(1) D-Fructose 6-phosphate + D-Glyceraldehyde 3-phosphate <=> D-Erythrose 4-phosphate + D-Xylulose 5-phosphate (R01067, EC 2.2.1.1). Catalysed by transketolase: 117229592.
(2) D-Erythrose 4-phosphate + D-Fructose 6-phosphate <=> Sedoheptulose 7-phosphate + D-Glyceraldehyde 3-phosphate. Sedoheptulose 7-phosphate + D-Glyceraldehyde 3-phosphate <=> D-Erythrose 4-phosphate + D-Fructose 6-phosphate (R08575, EC 2.2.1.2). Catalysed by transaldolase: Taldo (117221170).
(3) Sedoheptulose 7-phosphate + D-Glyceraldehyde 3-phosphate <=> D-Ribose 5-phosphate + D-Xylulose 5-phosphate (R01641, EC 2.2.1.1). Catalysed by transketolase: 117229592.
(4) D-Xylulose 5-phosphate <=> D-Ribulose 5-phosphate. D-Ribulose 5-phosphate <=> D-Xylulose 5-phosphate (R01529, EC 5.1.3.1). Catalysed by ribulose-phosphate 3-epimerase: Rpe (117225200).
(5) D-Ribulose 5-phosphate <=> D-Ribose 5-phosphate. D-Ribose 5-phosphate <=> D-Ribulose 5-phosphate (R01056, EC 5.3.1.6). Catalysed by ribose 5-phosphate isomerase A: Rpi (117219726).

[Pentose phosphate pathway (Pentose phosphate cycle) (module M00004, partly present)]
(1) beta-D-Glucose 6-phosphate <=> D-Glucono-1,5-lactone 6-phosphate. Reaction R02736 or R10907. No gene is listed for this step.
(2) D-Glucono-1,5-lactone 6-phosphate <=> 6-Phospho-D-gluconate. D-Glucono-1,5-lactone 6-phosphate + H2O <=> 6-Phospho-D-gluconate (R02035, EC 3.1.1.31). Catalysed by 6-phosphogluconolactonase: Pgls (117228568).
(3) 6-Phospho-D-gluconate <=> D-Ribulose 5-phosphate. 6-Phospho-D-gluconate + NADP+ <=> D-Ribulose 5-phosphate + CO2 + NADPH + H+ (R01528, EC 1.1.1.44). Catalysed by 6-phosphogluconate dehydrogenase: Pgd (117219786). Alternatively: 6-Phospho-D-gluconate + NAD+ <=> D-Ribulose 5-phosphate + CO2 + NADH + H+ (R10221, EC 1.1.1.343). Catalysed by 6-phosphogluconate dehydrogenase: Pgd.
(4) D-Ribulose 5-phosphate <=> D-Xylulose 5-phosphate. Reaction R01529 (Rpe), as in step 4 of module M00007.
(5) From the product of step 3: D-Ribulose 5-phosphate <=> D-Ribose 5-phosphate. Reaction R01056 (Rpi), as in step 5 of module M00007.
(6) D-Ribose 5-phosphate + D-Xylulose 5-phosphate <=> Sedoheptulose 7-phosphate + D-Glyceraldehyde 3-phosphate. Reaction R01641 (117229592), as in step 3 of module M00007.
(7) Sedoheptulose 7-phosphate + D-Glyceraldehyde 3-phosphate <=> D-Erythrose 4-phosphate + D-Fructose 6-phosphate. Reaction R08575 (Taldo), as in step 2 of module M00007.
(8) D-Erythrose 4-phosphate + D-Xylulose 5-phosphate <=> D-Fructose 6-phosphate + D-Glyceraldehyde 3-phosphate. Reaction R01067 (117229592), as in step 1 of module M00007.
(9) D-Fructose 6-phosphate <=> alpha-D-Glucose 6-phosphate. alpha-D-Glucose 6-phosphate <=> D-Fructose 6-phosphate (R13199, EC 5.3.1.9). Catalysed by glucose-6-phosphate isomerase: Pgi (117218373).
(10) alpha-D-Glucose 6-phosphate <=> beta-D-Glucose 6-phosphate (R02739, EC 5.1.3.15, 5.3.1.9). Catalysed by glucose-6-phosphate 1-epimerase: 117229500; glucose-6-phosphate isomerase: Pgi.

[Reductive pentose phosphate cycle (Calvin cycle) (module M00165, partly present)]
(1) CO2 + D-Ribulose 1,5-bisphosphate <=> 3-Phospho-D-glycerate. Reaction R00024. No gene is listed for this step.
(2) 3-Phospho-D-glycerate <=> 3-Phospho-D-glyceroyl phosphate. ATP + 3-Phospho-D-glycerate <=> ADP + 3-Phospho-D-glyceroyl phosphate (R01512, EC 2.7.2.3). Catalysed by phosphoglycerate kinase: Pgk (117227473).
(3) 3-Phospho-D-glyceroyl phosphate <=> D-Glyceraldehyde 3-phosphate. D-Glyceraldehyde 3-phosphate + Orthophosphate + NAD+ <=> 3-Phospho-D-glyceroyl phosphate + NADH + H+ (R01061, EC 1.2.1.12). Catalysed by glyceraldehyde 3-phosphate dehydrogenase (phosphorylating): 117219951, 117229023.
(4) D-Glyceraldehyde 3-phosphate <=> Glycerone phosphate (R01015, EC 5.3.1.1). Catalysed by triosephosphate isomerase (TIM): Tpi (117227594).
(5) D-Glyceraldehyde 3-phosphate + Glycerone phosphate <=> D-Fructose 1,6-bisphosphate. Reaction R01068. No gene is listed for this step.
(6) D-Fructose 1,6-bisphosphate <=> D-Fructose 6-phosphate. D-Fructose 1,6-bisphosphate + H2O <=> D-Fructose 6-phosphate + Orthophosphate (R00762, EC 3.1.3.11). Catalysed by fructose-1,6-bisphosphatase I: fbp (117227122).
(7) D-Fructose 6-phosphate + D-Glyceraldehyde 3-phosphate <=> D-Erythrose 4-phosphate + D-Xylulose 5-phosphate. Reaction R01067 (117229592), as in step 1 of module M00007.
(8) D-Erythrose 4-phosphate + Glycerone phosphate <=> Sedoheptulose 1,7-bisphosphate. Reaction R01829. No gene is listed for this step.
(9) From the product of step 7: D-Erythrose 4-phosphate + D-Fructose 6-phosphate <=> Sedoheptulose 7-phosphate + D-Glyceraldehyde 3-phosphate. Reaction R08575 (Taldo), as in step 2 of module M00007.
(10) From the product of step 8: Sedoheptulose 1,7-bisphosphate <=> Sedoheptulose 7-phosphate. Reaction R01845. No gene is listed for this step.
(11) Sedoheptulose 7-phosphate + D-Glyceraldehyde 3-phosphate <=> D-Ribose 5-phosphate + D-Xylulose 5-phosphate. Reaction R01641 (117229592), as in step 3 of module M00007.
(12) D-Ribose 5-phosphate <=> D-Ribulose 5-phosphate. Reaction R01056 (Rpi), as in step 5 of module M00007.
(13) From the product of step 11: D-Xylulose 5-phosphate <=> D-Ribulose 5-phosphate. Reaction R01529 (Rpe), as in step 4 of module M00007.
(14) D-Ribulose 5-phosphate <=> D-Ribulose 1,5-bisphosphate. Reaction R01523. No gene is listed for this step.

[Further reactions]
Acetyl-CoA <=> Malonyl-CoA. ATP + Acetyl-CoA + HCO3- <=> ADP + Orthophosphate + Malonyl-CoA (R00742, EC 6.4.1.2). Catalysed by acetyl-CoA carboxylase / biotin carboxylase 1: ACC (117219745).
3-Hydroxypropionyl-CoA <=> Propenoyl-CoA. 3-Hydroxypropionyl-CoA <=> Propenoyl-CoA + H2O (R03045, EC 4.2.1.17). Catalysed by enoyl-CoA hydratase: Echs1 (117220912); enoyl-CoA hydratase / long-chain 3-hydroxyacyl-CoA dehydrogenase: Mtpalpha (117229783).
Succinate <=> Fumarate. Quinone + Succinate <=> Hydroquinone + Fumarate (R02164, EC 1.3.5.1). Catalysed by succinate dehydrogenase (ubiquinone) flavoprotein subunit: SdhA (117218027), 117218030; succinate dehydrogenase (ubiquinone) iron-sulfur subunit: SdhB (117222305), 117225095; succinate dehydrogenase (ubiquinone) cytochrome b560 subunit: 117226397; succinate dehydrogenase (ubiquinone) membrane anchor subunit: SdhD (117219766).
Fumarate <=> (S)-Malate. (S)-Malate <=> Fumarate + H2O (R01082, EC 4.2.1.2). Catalysed by fumarate hydratase, class II: 117220012.
Crotonoyl-CoA <=> (S)-3-Hydroxybutanoyl-CoA. (S)-3-Hydroxybutanoyl-CoA <=> Crotonoyl-CoA + H2O (R03026, EC 4.2.1.17). Catalysed by enoyl-CoA hydratase: Echs1; enoyl-CoA hydratase / long-chain 3-hydroxyacyl-CoA dehydrogenase: Mtpalpha.
Acetoacetyl-CoA <=> Acetyl-CoA. 2 Acetyl-CoA <=> CoA + Acetoacetyl-CoA (R00238, EC 2.3.1.9). Catalysed by acetyl-CoA C-acetyltransferase: Acat1 (117229076).
Pyruvate <=> Oxaloacetate. ATP + Pyruvate + HCO3- <=> ADP + Orthophosphate + Oxaloacetate (R00344, EC 6.4.1.1). Catalysed by pyruvate carboxylase: PCB (117220491).
Oxaloacetate <=> (S)-Malate. (S)-Malate + NAD+ <=> Oxaloacetate + NADH + H+ (R00342, EC 1.1.1.37). Catalysed by malate dehydrogenase: 117224269, Mdh1 (117226610), 117226611; malate dehydrogenase: 117221817, 117223188, Mdh2 (117224410).
2-Oxoglutarate <=> Isocitrate. Isocitrate + NADP+ <=> 2-Oxoglutarate + CO2 + NADPH + H+ (R00267, EC 1.1.1.42). Catalysed by isocitrate dehydrogenase: Idh (117229705).
Isocitrate <=> cis-Aconitate. Isocitrate <=> cis-Aconitate + H2O (R01900, EC 4.2.1.3). Catalysed by aconitate hydratase: 117219129, 117229650.
cis-Aconitate <=> Citrate. Citrate <=> cis-Aconitate + H2O (R01325, EC 4.2.1.3). Catalysed by aconitate hydratase: 117219129, 117229650.
Citrate <=> Acetyl-CoA. ATP + Citrate + CoA <=> ADP + Orthophosphate + Acetyl-CoA + Oxaloacetate (R00352, EC 2.3.3.8). Catalysed by ATP citrate (pro-S)-lyase: ATPCL (117226026).
Oxaloacetate + Acetyl-CoA <=> Citrate. Citrate + CoA <=> Acetyl-CoA + H2O + Oxaloacetate (R00351, EC 2.3.3.1). Catalysed by citrate synthase: 117218392, kdn (117219787).
Isocitrate <=> Oxalosuccinate. Isocitrate + NADP+ <=> Oxalosuccinate + NADPH + H+ (R01899, EC 1.1.1.42). Catalysed by isocitrate dehydrogenase: Idh.
Oxalosuccinate <=> 2-Oxoglutarate. Oxalosuccinate <=> 2-Oxoglutarate + CO2 (R00268, EC 1.1.1.42). Catalysed by isocitrate dehydrogenase: Idh.
2-Oxoglutarate <=> L-Glutamate. L-Glutamate + NADP+ + H2O <=> 2-Oxoglutarate + Ammonia + NADPH + H+ (R00248, EC 1.4.1.3). Catalysed by glutamate dehydrogenase (NAD(P)+): Gdh (117225931).
Glutaryl-CoA <=> Crotonoyl-CoA. Glutaryl-CoA + Electron-transferring flavoprotein <=> Crotonoyl-CoA + Reduced electron-transferring flavoprotein + CO2 (R02488, EC 1.3.8.6). Catalysed by glutaryl-CoA dehydrogenase: 117229818.
L-2-Aminoadipate <=> 2-Oxoadipate. L-2-Aminoadipate + 2-Oxoglutarate <=> 2-Oxoadipate + L-Glutamate (R01939, EC 2.6.1.39). Catalysed by kynurenine/2-aminoadipate aminotransferase: 117219215.
Glycine <=> L-Serine. 5,10-Methylenetetrahydrofolate + Glycine + H2O <=> Tetrahydrofolate + L-Serine (R00945, EC 2.1.2.1). Catalysed by glycine hydroxymethyltransferase: Shmt (117219464).
L-Serine <=> Hydroxypyruvate. L-Serine + Glyoxylate <=> Hydroxypyruvate + Glycine (R00588, EC 2.6.1.45). Catalysed by alanine-glyoxylate transaminase / serine-glyoxylate transaminase / serine-pyruvate transaminase: Agxt (117228692).
Hydroxypyruvate <=> D-Glycerate. D-Glycerate + NAD+ <=> Hydroxypyruvate + NADH + H+ (R01388, EC 1.1.1.81). Catalysed by glyoxylate/hydroxypyruvate reductase: 117222802, 117227358.
D-Glycerate <=> 2-Phospho-D-glycerate. D-Glycerate + ATP <=> 2-Phospho-D-glycerate + ADP (R08572, EC 2.7.1.165). Catalysed by glycerate 2-kinase: 117217667, 117226659.
2-Phospho-D-glycerate <=> Phosphoenolpyruvate. 2-Phospho-D-glycerate <=> Phosphoenolpyruvate + H2O (R00658, EC 4.2.1.11). Catalysed by enolase 1/2/3: Eno (117219837), 117224323.
5-Carboxy-2-pentenoyl-CoA <=> (3S)-3-Hydroxyadipyl-CoA. 5-Carboxy-2-pentenoyl-CoA + H2O <=> (3S)-3-Hydroxyadipyl-CoA (R06942, EC 4.2.1.17). Catalysed by enoyl-CoA hydratase: Echs1; enoyl-CoA hydratase / long-chain 3-hydroxyacyl-CoA dehydrogenase: Mtpalpha.
Oxaloacetate <=> L-Aspartate. L-Aspartate + 2-Oxoglutarate <=> Oxaloacetate + L-Glutamate (R00355, EC 2.6.1.1). Catalysed by aspartate aminotransferase, cytoplasmic: Got1 (117219728); aspartate aminotransferase, mitochondrial: Got2 (117224696).
Pyruvate <=> L-Alanine. L-Alanine + 2-Oxoglutarate <=> Pyruvate + L-Glutamate (R00258, EC 2.6.1.2). Catalysed by alanine transaminase: 117222651.
Acetate <=> Acetyl-CoA. ATP + Acetate + CoA <=> AMP + Diphosphate + Acetyl-CoA (R00235, EC 6.2.1.1). Catalysed by acetyl-CoA synthetase: AcCoAS (117224312).
Formate + Tetrahydrofolate <=> 10-Formyltetrahydrofolate. Tetrahydrofolate + Formate + ATP <=> ADP + Orthophosphate + 10-Formyltetrahydrofolate (R00943, EC 6.3.4.3). Catalysed by methylenetetrahydrofolate dehydrogenase (NADP+) / methenyltetrahydrofolate cyclohydrolase / formyltetrahydrofolate synthetase: pug (117218350).
10-Formyltetrahydrofolate <=> 5,10-Methenyltetrahydrofolate. 5,10-Methenyltetrahydrofolate + H2O <=> 10-Formyltetrahydrofolate + H+ (R01655, EC 3.5.4.9). Catalysed by methylenetetrahydrofolate dehydrogenase (NADP+) / methenyltetrahydrofolate cyclohydrolase / formyltetrahydrofolate synthetase: pug.
5,10-Methenyltetrahydrofolate <=> 5,10-Methylenetetrahydrofolate. 5,10-Methylenetetrahydrofolate + NADP+ <=> 5,10-Methenyltetrahydrofolate + NADPH (R01220, EC 1.5.1.5). Catalysed by methylenetetrahydrofolate dehydrogenase (NADP+) / methenyltetrahydrofolate cyclohydrolase / formyltetrahydrofolate synthetase: pug.
(2R)-3-Sulfolactate <=> 3-Sulfopyruvate. (2R)-3-Sulfolactate + NAD+ <=> 3-Sulfopyruvate + NADH + H+ (R07136, EC 1.1.1.37). Catalysed by malate dehydrogenase: 117224269, Mdh1, 117226611; malate dehydrogenase: 117221817, 117223188, Mdh2.
3-Oxopropanoate <=> Acetyl-CoA. 3-Oxopropanoate + CoA + NAD+ <=> Acetyl-CoA + CO2 + NADH + H+ (R00705, EC 1.2.1.18, 1.2.1.27). Catalysed by malonate-semialdehyde dehydrogenase (acetylating) / methylmalonate-semialdehyde dehydrogenase: 117220559.
3-Oxopropanoate <=> Acetyl-CoA. 3-Oxopropanoate + CoA + NADP+ <=> Acetyl-CoA + CO2 + NADPH + H+ (R00706, EC 1.2.1.18). Catalysed by malonate-semialdehyde dehydrogenase (acetylating) / methylmalonate-semialdehyde dehydrogenase: 117220559.
Glycerone <=> Glycerone phosphate. ATP + Glycerone <=> ADP + Glycerone phosphate (R01011, EC 2.7.1.29). Catalysed by triose/dihydroxyacetone kinase / FAD-AMP lyase (cyclizing): 117228052.
D-Fructose 6-phosphate <=> D-Fructose 1,6-bisphosphate. ATP + D-Fructose 6-phosphate <=> ADP + D-Fructose 1,6-bisphosphate (R00756, EC 2.7.1.11). Catalysed by 6-phosphofructokinase 1: Pfk (117223359).
(S)-Malate <=> Pyruvate + CO2. (S)-Malate + NADP+ <=> Pyruvate + CO2 + NADPH + H+ (R00216, EC 1.1.1.40). Catalysed by malate dehydrogenase (oxaloacetate-decarboxylating)(NADP+): Men (117218250), 117221094.
Sulfate <=> Adenylyl sulfate. ATP + Sulfate <=> Diphosphate + Adenylyl sulfate (R00529, EC 2.7.7.4). Catalysed by 3'-phosphoadenosine 5'-phosphosulfate synthase: 117222420, Papss (117228966).
Adenylyl sulfate <=> 3'-Phosphoadenylyl sulfate. ATP + Adenylyl sulfate <=> ADP + 3'-Phosphoadenylyl sulfate (R00509, EC 2.7.1.25). Catalysed by 3'-phosphoadenosine 5'-phosphosulfate synthase: 117222420, Papss.
Acetaldehyde <=> Acetate. Acetaldehyde + NAD+ + H2O <=> Acetate + NADH + H+ (R00710, EC 1.2.1.3). Catalysed by aldehyde dehydrogenase (NAD+): Aldh (117221988), 117223974; aldehyde dehydrogenase family 7 member A1: Aldh7A1 (117223838).
Acetaldehyde <=> Acetate. Acetaldehyde + NADP+ + H2O <=> Acetate + NADPH + H+ (R00711, EC 1.2.1.5). Catalysed by aldehyde dehydrogenase (NAD(P)+): Aldh-III (117217575).
Glycolate <=> Glyoxylate. Glycolate + NADP+ <=> Glyoxylate + NADPH + H+ (R00465, EC 1.1.1.79). Catalysed by glyoxylate/hydroxypyruvate reductase: 117222802, 117227358.
Glycolate <=> Glyoxylate. Glycolate + Oxygen <=> Glyoxylate + Hydrogen peroxide (R00475, EC 1.1.3.15). Catalysed by (S)-2-hydroxy-acid oxidase: Hao (117226654), 117226704.
3-Hydroxypropanoate <=> 3-Oxopropanoate. 3-Hydroxypropanoate + NAD+ <=> 3-Oxopropanoate + NADH + H+ (R01608, EC 1.1.1.59). Catalysed by 3-hydroxyisobutyrate/3-hydroxypropionate dehydrogenase: 117221781.
Succinate <=> Succinyl-CoA. ITP + Succinate + CoA <=> IDP + Orthophosphate + Succinyl-CoA (R00727, EC 6.2.1.4). Catalysed by succinyl-CoA synthetase alpha subunit: Scsalpha1 (117220607); succinyl-CoA synthetase beta subunit: ScsbetaA (117217467), 117218708.
Fumarate + Acetoacetate <=> 4-Fumarylacetoacetate. Acetoacetate + Fumarate <=> 4-Fumarylacetoacetate + H2O (R01364, EC 3.7.1.2). Catalysed by fumarylacetoacetase: Faa (117224712).
Pyruvate <=> Phosphoenolpyruvate. ATP + Pyruvate <=> ADP + Phosphoenolpyruvate (R00200, EC 2.7.1.40). Catalysed by pyruvate kinase: 117220500, 117220501.
Pyruvate <=> Acetyl-CoA. Pyruvate + CoA + NAD+ <=> Acetyl-CoA + CO2 + NADH + H+ (R00209, EC 1.2.1.104). Catalysed by pyruvate dehydrogenase E1 component subunit alpha: 117220462, 117223099; pyruvate dehydrogenase E1 component subunit beta: 117217385, Pdhb (117229611); dihydrolipoyl dehydrogenase: 117225797; pyruvate dehydrogenase E2 component (dihydrolipoyllysine-residue acetyltransferase): 117220735, muc (117225452).
Succinate semialdehyde <=> Succinate. Succinate semialdehyde + NAD+ + H2O <=> Succinate + NADH + H+ (R00713, EC 1.2.1.24). Catalysed by succinate-semialdehyde dehydrogenase: Ssadh (117228711).
Oxaloacetate <=> Phosphoenolpyruvate. GTP + Oxaloacetate <=> GDP + Phosphoenolpyruvate + CO2 (R00431, EC 4.1.1.32). Catalysed by phosphoenolpyruvate carboxykinase (GTP): 117218648.
Oxaloacetate <=> Phosphoenolpyruvate. ITP + Oxaloacetate <=> IDP + Phosphoenolpyruvate + CO2 (R00726, EC 4.1.1.32). Catalysed by phosphoenolpyruvate carboxykinase (GTP): 117218648.
L-Glutamate <=> L-Glutamine. 2 L-Glutamate + NAD+ <=> L-Glutamine + 2-Oxoglutarate + NADH + H+ (R00093, EC 1.4.1.14). Catalysed by glutamate synthase (NADH): 117218009.
L-Glutamate <=> 2-Oxoglutarate. L-Glutamate + NAD+ + H2O <=> 2-Oxoglutarate + Ammonia + NADH + H+ (R00243, EC 1.4.1.3). Catalysed by glutamate dehydrogenase (NAD(P)+): Gdh.
2-Oxoglutarate <=> Succinyl-CoA. 2-Oxoglutarate + CoA + NAD+ <=> Succinyl-CoA + CO2 + NADH + H+ (R08549, EC 1.2.1.105). Catalysed by 2-oxoglutarate dehydrogenase E1 component: Nc73EF (117220143), 117227375; dihydrolipoyl dehydrogenase: 117225797; 2-oxoglutarate dehydrogenase E2 component (dihydrolipoamide succinyltransferase): 117221377.
L-Glutamate <=> 4-Aminobutanoate. L-Glutamate <=> 4-Aminobutanoate + CO2 (R00261, EC 4.1.1.15). Catalysed by glutamate decarboxylase: Gad1 (117224906).
4-Aminobutanoate <=> Succinate semialdehyde. 4-Aminobutanoate + 2-Oxoglutarate <=> Succinate semialdehyde + L-Glutamate (R01648, EC 2.6.1.19). Catalysed by 4-aminobutyrate aminotransferase / (S)-3-amino-2-methylpropionate transaminase: 117218134, Gabat (117220508).
L-Glutamate <=> L-Glutamyl-tRNA(Glu). tRNA(Glu) + L-Glutamate + ATP <=> L-Glutamyl-tRNA(Glu) + Diphosphate + AMP (R05578, EC 6.1.1.17). Catalysed by glutamyl-tRNA synthetase: GluRS-m (117222754); bifunctional glutamyl/prolyl-tRNA synthetase: GluProRS (117227411).
5-Aminolevulinate <=> Porphobilinogen. 2 5-Aminolevulinate <=> Porphobilinogen + 2 H2O (R00036, EC 4.2.1.24). Catalysed by porphobilinogen synthase: Pbgs (117229392).
Porphobilinogen <=> Hydroxymethylbilane. 4 Porphobilinogen + H2O <=> Hydroxymethylbilane + 4 Ammonia (R00084, EC 2.5.1.61). Catalysed by hydroxymethylbilane synthase: l(3)02640 (117224973).
Hydroxymethylbilane <=> Uroporphyrinogen III. Hydroxymethylbilane <=> Uroporphyrinogen III + H2O (R03165, EC 4.2.1.75). Catalysed by uroporphyrinogen-III synthase: Uros1 (117217586).
Isocitrate <=> 2-Oxoglutarate. Isocitrate + NAD+ <=> 2-Oxoglutarate + CO2 + NADH + H+ (R00709, EC 1.1.1.41). Catalysed by isocitrate dehydrogenase (NAD+): Idh3a (117219033), Noc1 (117223267), Idh3b (117229270).
3-Phospho-D-glycerate <=> 3-Phosphonooxypyruvate. 3-Phospho-D-glycerate + NAD+ <=> 3-Phosphonooxypyruvate + NADH + H+ (R01513, EC 1.1.1.95). Catalysed by D-3-phosphoglycerate dehydrogenase / 2-oxoglutarate reductase: 117221059.
D-Ribose 5-phosphate <=> 5-Phospho-alpha-D-ribose 1-diphosphate. ATP + D-Ribose 5-phosphate <=> AMP + 5-Phospho-alpha-D-ribose 1-diphosphate (R01049, EC 2.7.6.1). Catalysed by ribose-phosphate pyrophosphokinase: Prps (117228650).
L-2-Aminoadipate 6-semialdehyde <=> L-2-Aminoadipate. L-2-Aminoadipate 6-semialdehyde + NAD+ + H2O <=> L-2-Aminoadipate + NADH + H+ (R03102, EC 1.2.1.31). Catalysed by aldehyde dehydrogenase family 7 member A1: Aldh7A1.
L-2-Aminoadipate 6-semialdehyde <=> L-2-Aminoadipate. L-2-Aminoadipate 6-semialdehyde + NADP+ + H2O <=> L-2-Aminoadipate + NADPH + H+ (R03103, EC 1.2.1.31). Catalysed by aldehyde dehydrogenase family 7 member A1: Aldh7A1.
L-Serine <=> 5,10-Methylenetetrahydromethanopterin. L-Serine + 5,6,7,8-Tetrahydromethanopterin <=> 5,10-Methylenetetrahydromethanopterin + Glycine + H2O (R09099, EC 2.1.2.1). Catalysed by glycine hydroxymethyltransferase: Shmt.
2-Phospho-D-glycerate <=> 3-Phospho-D-glycerate (R01518, EC 5.4.2.11). Catalysed by 2,3-bisphosphoglycerate-dependent phosphoglycerate mutase: Pglym78 (117229615).
alpha-D-Glucose 6-phosphate <=> beta-D-Fructose 6-phosphate (R02740, EC 5.3.1.9). Catalysed by glucose-6-phosphate isomerase: Pgi.
Homogentisate <=> 4-Maleylacetoacetate. Homogentisate + Oxygen <=> 4-Maleylacetoacetate (R02519, EC 1.13.11.5). Catalysed by homogentisate 1,2-dioxygenase: hgo (117220601).
4-Maleylacetoacetate <=> 4-Fumarylacetoacetate (R03181, EC 5.2.1.2). Catalysed by maleylacetoacetate isomerase: 117221365.
S-(Hydroxymethyl)glutathione <=> S-Formylglutathione. S-(Hydroxymethyl)glutathione + NAD+ <=> S-Formylglutathione + NADH + H+ (R06983, EC 1.1.1.284). Catalysed by S-(hydroxymethyl)glutathione dehydrogenase / alcohol dehydrogenase: Fdh (117226492).
S-Formylglutathione <=> Formate. S-Formylglutathione + H2O <=> Formate + Glutathione (R00527, EC 3.1.2.12). Catalysed by S-formylglutathione hydrolase: 117223505.
Xanthine <=> Urate. Xanthine + NAD+ + H2O <=> Urate + NADH + H+ (R02103, EC 1.17.1.4). Catalysed by xanthine dehydrogenase/oxidase: ry (117218864), 117227018.
Ammonia <=> L-Glutamine. ATP + L-Glutamate + Ammonia <=> ADP + Orthophosphate + L-Glutamine (R00253, EC 6.3.1.2). Catalysed by glutamine synthetase: Gs2 (117220200).
3'-Phosphoadenylyl sulfate <=> Adenylyl sulfate. 3'-Phosphoadenylyl sulfate + H2O <=> Adenylyl sulfate + Orthophosphate (R00508, EC 3.1.3.7). Catalysed by 3'(2'), 5'-bisphosphate nucleotidase: 117227850; Golgi-resident PAP phosphatase: 117228679.
Sulfite <=> Sulfate. Sulfite + Oxygen + H2O <=> Sulfate + Hydrogen peroxide (R00533, EC 1.8.3.1). Catalysed by sulfite oxidase: shop (117219682).
Hydrogen sulfide <=> S-Sulfanylglutathione. Hydrogen sulfide + Glutathione + Quinone <=> S-Sulfanylglutathione + Hydroquinone (R11929, EC 1.8.5.8). Catalysed by eukaryotic sulfide quinone oxidoreductase: Sqor (117226186).
S-Sulfanylglutathione <=> Sulfite. S-Sulfanylglutathione + Oxygen + H2O <=> Glutathione + Sulfite (R08678, EC 1.13.11.18). Catalysed by sulfur dioxygenase: 117220314.
Methanethiol <=> Hydrogen sulfide. Methanethiol + Oxygen + H2O <=> Hydrogen sulfide + Formaldehyde + Hydrogen peroxide (R01851, EC 1.8.3.4). Catalysed by methanethiol oxidase: 117224967.
D-Glucose 1-phosphate <=> UDP-glucose. UTP + D-Glucose 1-phosphate <=> Diphosphate + UDP-glucose (R00289, EC 2.7.7.9). Catalysed by UTP--glucose-1-phosphate uridylyltransferase: UGP (117221086).
UDP-glucose <=> UDP-glucuronate. UDP-glucose + H2O + 2 NAD+ <=> UDP-glucuronate + 2 NADH + 2 H+ (R00286, EC 1.1.1.22). Catalysed by UDPglucose 6-dehydrogenase: sgl (117221885).
O-Phospho-L-serine <=> L-Serine. O-Phospho-L-serine + H2O <=> L-Serine + Orthophosphate (R00582, EC 3.1.3.3). Catalysed by phosphoserine phosphatase: aay (117222175).
Ethanol <=> Acetaldehyde. Ethanol + NADP+ <=> Acetaldehyde + NADPH + H+ (R00746, EC 1.1.1.2). Catalysed by alcohol dehydrogenase (NADP+): 117221380, 117226642.
Ethanol <=> Acetaldehyde. Ethanol + NAD+ <=> Acetaldehyde + NADH + H+ (R00754, EC 1.1.1.1). Catalysed by S-(hydroxymethyl)glutathione dehydrogenase / alcohol dehydrogenase: Fdh.
D-Fructose <=> D-Fructose 1-phosphate. ATP + D-Fructose <=> ADP + D-Fructose 1-phosphate (R00866, EC 2.7.1.3). Catalysed by ketohexokinase: 117225478.
alpha-D-Glucose <=> beta-D-Glucose (R01602, EC 5.1.3.3). Catalysed by aldose 1-epimerase: 117219364, 117225409, 117225564.
beta-D-Glucose <=> beta-D-Glucose 6-phosphate. ATP + beta-D-Glucose <=> ADP + beta-D-Glucose 6-phosphate (R01600, EC 2.7.1.1). Catalysed by hexokinase: Hex-A (117218242), 117226272.
beta-D-Glucose <=> beta-D-Glucose 6-phosphate. beta-D-Glucose + ADP <=> beta-D-Glucose 6-phosphate + AMP (R09086, EC 2.7.1.147). Catalysed by ADP-dependent glucokinase: 117229902.
alpha-D-Glucose <=> alpha-D-Glucose 6-phosphate. ATP + alpha-D-Glucose <=> ADP + alpha-D-Glucose 6-phosphate (R01786, EC 2.7.1.1). Catalysed by hexokinase: Hex-A, 117226272.
alpha-D-Glucose <=> alpha-D-Glucose 6-phosphate. alpha-D-Glucose + ADP <=> alpha-D-Glucose 6-phosphate + AMP (R09085, EC 2.7.1.147). Catalysed by ADP-dependent glucokinase: 117229902.
D-Glucose 1-phosphate <=> alpha-D-Glucose 6-phosphate (R00959, EC 5.4.2.2). Catalysed by phosphoglucomutase: Pgm1 (117219732); phosphoglucomutase / phosphopentomutase: Pgm2a (117221728).
Butanoyl-CoA <=> Crotonoyl-CoA. Butanoyl-CoA + FAD <=> FADH2 + Crotonoyl-CoA (R01175, EC 1.3.8.1). Catalysed by butyryl-CoA dehydrogenase: Arc42 (117229466).
Benzoyl phosphate <=> Benzoate. Benzoyl phosphate + H2O <=> Benzoate + Orthophosphate (R01421, EC 3.6.1.7). Catalysed by acylphosphatase: 117218536, 117223353.
Pyridoxamine <=> Pyridoxal. Pyridoxamine + H2O + Oxygen <=> Pyridoxal + Ammonia + Hydrogen peroxide (R01710, EC 1.4.3.5). Catalysed by pyridoxamine 5'-phosphate oxidase: 117217835, 117222542.
Pyridoxine <=> Pyridoxal. Pyridoxine + Oxygen <=> Pyridoxal + Hydrogen peroxide (R01711, EC 1.4.3.5). Catalysed by pyridoxamine 5'-phosphate oxidase: 117217835, 117222542.
L-Threonine <=> Glycine. L-Threonine <=> Glycine + Acetaldehyde (R00751, EC 4.1.2.48). Catalysed by threonine aldolase: 117227040.
(S)-Lactate <=> Pyruvate. (S)-Lactate + NAD+ <=> Pyruvate + NADH + H+ (R00703, EC 1.1.1.27). Catalysed by L-lactate dehydrogenase: 117228843, 117228847, 117228848, 117228881.
6-Hydroxyhexanoic acid <=> Adipate semialdehyde. 6-Hydroxyhexanoic acid + NADP+ <=> Adipate semialdehyde + NADPH + H+ (R05231, EC 1.1.1.2). Catalysed by alcohol dehydrogenase (NADP+): 117221380, 117226642.
3-Hydroxy-3-(4-methylpent-3-en-1-yl)glutaryl-CoA <=> 7-Methyl-3-oxo-6-octenoyl-CoA. 3-Hydroxy-3-(4-methylpent-3-en-1-yl)glutaryl-CoA <=> 7-Methyl-3-oxo-6-octenoyl-CoA + Acetate (R08090, EC 4.1.3.4). Catalysed by hydroxymethylglutaryl-CoA lyase: Hmgcl (117219686).
O-Phospho-L-serine <=> 3-Phosphonooxypyruvate. O-Phospho-L-serine + 2-Oxoglutarate <=> 3-Phosphonooxypyruvate + L-Glutamate (R04173, EC 2.6.1.52). Catalysed by phosphoserine aminotransferase: 117220699.
Chloroacetaldehyde <=> Chloroacetic acid. Chloroacetaldehyde + NAD+ + H2O <=> Chloroacetic acid + NADH + H+ (R05286, EC 1.2.1.3). Catalysed by aldehyde dehydrogenase (NAD+): Aldh, 117223974.
trans-3-Chloro-2-propene-1-ol <=> trans-3-Chloroallyl aldehyde. trans-3-Chloro-2-propene-1-ol + NAD+ <=> trans-3-Chloroallyl aldehyde + NADH + H+ (R05233, EC 1.1.1.1). Catalysed by S-(hydroxymethyl)glutathione dehydrogenase / alcohol dehydrogenase: Fdh.
trans-3-Chloroallyl aldehyde <=> trans-3-Chloroacrylic acid. trans-3-Chloroallyl aldehyde + H2O <=> trans-3-Chloroacrylic acid + 2 H+ (R05237, EC 1.2.1.3). Catalysed by aldehyde dehydrogenase (NAD+): Aldh, 117223974.
cis-3-Chloro-2-propene-1-ol <=> cis-3-Chloroallyl aldehyde. cis-3-Chloro-2-propene-1-ol + NAD+ <=> cis-3-Chloroallyl aldehyde + NADH + H+ (R05234, EC 1.1.1.1). Catalysed by S-(hydroxymethyl)glutathione dehydrogenase / alcohol dehydrogenase: Fdh.
cis-3-Chloroallyl aldehyde <=> cis-3-Chloroacrylic acid. cis-3-Chloroallyl aldehyde + H2O <=> cis-3-Chloroacrylic acid + 2 H+ (R05238, EC 1.2.1.3). Catalysed by aldehyde dehydrogenase (NAD+): Aldh, 117223974.
Phenylacetaldehyde <=> Phenylacetic acid. Phenylacetaldehyde + NAD+ + H2O <=> Phenylacetic acid + NADH + H+ (R02536, EC 1.2.1.5). Catalysed by aldehyde dehydrogenase (NAD(P)+): Aldh-III.
Phenylacetaldehyde <=> Phenylacetic acid. Phenylacetaldehyde + NADP+ + H2O <=> Phenylacetic acid + NADPH + H+ (R02537, EC 1.2.1.5). Catalysed by aldehyde dehydrogenase (NAD(P)+): Aldh-III.
1-Hydroxymethylnaphthalene <=> 1-Naphthaldehyde. 1-Hydroxymethylnaphthalene + NAD+ <=> 1-Naphthaldehyde + NADH + H+ (R06917, EC 1.1.1.1). Catalysed by S-(hydroxymethyl)glutathione dehydrogenase / alcohol dehydrogenase: Fdh.
(2-Naphthyl)methanol <=> 2-Naphthaldehyde. (2-Naphthyl)methanol + NAD+ <=> 2-Naphthaldehyde + NADH + H+ (R06927, EC 1.1.1.1). Catalysed by S-(hydroxymethyl)glutathione dehydrogenase / alcohol dehydrogenase: Fdh.
L-Fuconate <=> 2-Dehydro-3-deoxy-L-fuconate. L-Fuconate <=> 2-Dehydro-3-deoxy-L-fuconate + H2O (R03688, EC 4.2.1.68). Catalysed by L-fuconate dehydratase: 117221227.

[Other genes on the map]
Amacr (117223166): alpha-methylacyl-CoA racemase isoform X1 [K01796; EC 5.1.99.4]

[Modules complete in this genome]
Pentose phosphate pathway, non-oxidative phase, fructose-6P => ribose-5P (M00007)
